A KEGG organism pathway
Organism: Helicobacter pylori Shi112 (Prokaryotes > Bacteria > Campylobacterota > Helicobacter)
Projected from a reference pathway through KEGG orthologs, so not all of it need apply to this organism.

Reactions:
- D-Glucose 1-phosphate <=> D-Glucose 6-phosphate (R08639, EC 5.4.2.2). Catalysed by phosphomannomutase / phosphoglucomutase: HPSH112_06380.
- D-Glucose => D-Glucose 6-phosphate. ATP + D-Glucose <=> ADP + D-Glucose 6-phosphate (R00299, EC 2.7.1.2). Catalysed by glucokinase: glk (HPSH112_05455).

Name of this pathway: Streptomycin biosynthesis - Helicobacter pylori Shi112
KEGG pathway hhp00521
Class: Metabolism > Biosynthesis of other secondary metabolites

Streptomycin is an aminocyclitol-aminoglycoside antibiotic produced by Streptomyces griseus. Streptomycin consists of aminocyclitol (streptidine), 6-deoxyhexose (streptose), and N-methyl-L-glucosamine moieties, which are formed by independent biosynthetic pathways. All of the moieties are derived from D-glucose. The streptidine moiety is synthesized via myo-inositol, which is then oxidized at C-1 and transaminated to give scyllo-inosamine. After phosphorylation, the compound is transamidinated by arginine. The same procedure is repeated at the C-3 position. The streptose moiety is made from D-glucose via a dTDP-glucose pathway. The exact biosynthetic route for the N-methyl-L-glucosamine moiety is unknown, though the biosynthetic gene cluster have been proposed.
